lysine synthesis in Arabidopsis thaliana
Subsystem of Arnold2014_fum2_Cntl_Loopless_Cyclic_D0 (HAHerrmann/FluxSamplingCol0Fum2), a genome-scale metabolic model of Arabidopsis thaliana. It holds 7 reactions and 11 genes.

- Aspartyl-4-phosphate + H+, proton + NADPH => Orthophosphate + NADP+ + Aspartate 4-semialdehyde in the chloroplast. Asp-SeA dehydrogenase (EC 1.2.1.11), encoded by 2*(AT1G14810). Closed in the default model.
- Pyruvate + Aspartate 4-semialdehyde => 2 H2O, water + H+, proton + 2,3-Dihydrodipicolinate in the chloroplast. DHD synthase (EC 4.2.1.52), encoded by DHDPS2 [AT2G45440] or DHDPS1 [AT3G60880]. Closed in the default model.
- 2,3-Dihydrodipicolinate + NADH + H+, proton => 2,3,4,5-Tetrahydrodipicolinate + NAD+ in the chloroplast. DHD reductase (EC 1.3.1.26, 1.17.1.8), encoded by CRR1 [AT5G52100] or AT3G59890 or AT2G44040. Closed in the default model.
- H+, proton + Glutamate + 2,3,4,5-Tetrahydrodipicolinate + H2O, water => alpha-Ketoglutarate, 2-Oxoglutarate + Diaminopimelate in the chloroplast. DAP aminotransferase (EC 2.6.1.83), encoded by 2*(AGD2 [AT4G33680]). Closed in the default model.
- Diaminopimelate => meso-Diaminopimelate in the chloroplast. DAP epimerase (EC 5.1.1.7), encoded by AT3G53580. Closed in the default model.
- meso-Diaminopimelate + H+, proton => Lysine + CO2, carbon dioxide in the chloroplast. DAP decarboxylase (EC 4.1.1.20), encoded by AT3G14390 or AT5G11880. Closed in the default model.
- H+, proton + NADPH + 2,3-Dihydrodipicolinate => NADP+ + 2,3,4,5-Tetrahydrodipicolinate in the chloroplast. DHD reductase (EC 1.3.1.26, 1.17.1.8), encoded by CRR1 [AT5G52100] or AT3G59890 or AT2G44040. Closed in the default model.